output_orthofinder_from_UTI89 (PaulineGHG/aucomana): purine nucleobases degradation II (anaerobic)
Organism: an organism or community that the file does not name
14 reactions and 26 genes.

1. acetate kinase (ACETATEKIN-RXN)
   ATP + acetate <=> ADP + acetyl phosphate  (cytosol)
   Genes: (LF82_2233) or (LF82_0017)

2. phosphate acetyltransferase (PHOSACETYLTRANS-RXN)
   phosphate + acetyl-CoA <=> acetyl phosphate + CoA  (cytosol)
   Genes: (LF82_0583) or (LF82_1763)

3. guanine deaminase (GUANINE-DEAMINASE-RXN)
   H+ + H2O + guanine => ammonium + xanthine  (cytosol)
   Genes: LF82_0956

4. xanthine dehydrogenase iron-sulfur binding subunit (RXN0-901)
   xanthine + H2O + NAD+ <=> urate + NADH + H+  (cytosol)
   Genes: (LF82_2443) or (LF82_2444) or (LF82_3645) or (LF82_2445)

5. putative electron transport protein YccM (PYRUFLAVREDUCT-RXN)
   2 an oxidized ferredoxin [iron-sulfur] cluster + pyruvate + CoA <=> acetyl-CoA + CO2 + 2 a reduced ferredoxin [iron-sulfur] cluster + H+  (cytosol)
   Genes: LF82_2692

6. L-serine dehydratase 1 (RXN-15125)
   L-serine => H2O + 2-aminoprop-2-enoate  (cytosol)
   Genes: (LF82_2236) or (LF82_2094) or (LF82_2095)

7. xanthine dehydrogenase iron-sulfur binding subunit (RXN-8751)
   hypoxanthine + H2O + NAD+ <=> 6,8-dihydroxypurine + NADH + H+  (cytosol)
   Genes: (LF82_2443) or (LF82_2444) or (LF82_3645) or (LF82_2445)

8. xanthine dehydrogenase iron-sulfur binding subunit (RXN-8752)
   6,8-dihydroxypurine + H2O + NAD+ => urate + NADH + H+  (cytosol)
   Genes: (LF82_2443) or (LF82_2444) or (LF82_3645) or (LF82_2445)

9. xanthine dehydrogenase iron-sulfur binding subunit (RXN-8753)
   purine + H2O + NAD+ => 8-hydroxypurine + NADH + H+  (cytosol)
   Genes: (LF82_2443) or (LF82_2444) or (LF82_3645) or (LF82_2445)

10. FocA formate FNT transporter (1.2.1.2-RXN)
   formate + NAD+ <=> CO2 + NADH  (cytosol)
   Genes: (LF82_1051) or (LF82_3700) or (LF82_0631) or (LF82_0630) or (LF82_0634) or (LF82_2821) or (LF82_0720) or (LF82_0627) or (LF82_0632) or (LF82_0635)

11. formyltetrahydrofolate deformylase (FORMYLTHFDEFORMYL-RXN)
   an N10-formyltetrahydrofolate + H2O => a tetrahydrofolate + formate + H+  (cytosol)
   Genes: LF82_1786

12. serine hydroxymethyltransferase (GLYOHMETRANS-RXN)
   L-serine + a tetrahydrofolate <=> a 5,10-methylenetetrahydrofolate + glycine + H2O  (cytosol)
   Genes: LF82_0891

13. 5,10-methylene-tetrahydrofolate dehydrogenase; 5,10-methylene-tetrahydrofolate cyclohydrolase (METHYLENETHFDEHYDROG-NADP-RXN)
   a 5,10-methylenetetrahydrofolate + NADP+ <=> a 5,10-methenyltetrahydrofolate + NADPH  (cytosol)
   Genes: LF82_0724

14. 5,10-methylene-tetrahydrofolate dehydrogenase; 5,10-methylene-tetrahydrofolate cyclohydrolase (METHENYLTHFCYCLOHYDRO-RXN)
   a 5,10-methenyltetrahydrofolate + H2O <=> an N10-formyltetrahydrofolate + H+  (cytosol)
   Genes: LF82_0724

Genes: LF82_1051, LF82_3700, LF82_0631, LF82_0630, LF82_0634, LF82_2821, LF82_0720, LF82_0627, LF82_0632, LF82_0635, LF82_2233, LF82_0017, LF82_1786, LF82_0891, LF82_0956, LF82_0724, LF82_0583, LF82_1763, LF82_2692, LF82_2236, LF82_2094, LF82_2095, LF82_2443, LF82_2444, LF82_3645, LF82_2445